v4.1.2 (Halion1/dFBA-Y.lipo): Longevity regulating pathway - multiple species
Organism: Yarrowia lipolytica
5 reactions and 7 genes.

1. adenylate cyclase, EC 4.6.1.1
   ATP => 3',5'-cyclic AMP + diphosphate  (cytoplasm)
   Genes: YALI0B18759g
   KEGG R00089
   Note: Reaction included due to orthology with S. cerevisiae gene, added by getModelFromHomology

2. catalase, EC 1.11.1.6
   2 hydrogen peroxide => 2 H2O + oxygen  (cytoplasm)
   Genes: YALI0E34265g or YALI0E34749g or YALI0F30987g
   Evidence: PMID 3536508

3. catalase, EC 1.11.1.6
   2 hydrogen peroxide => 2 H2O + oxygen  (peroxisome)
   Genes: YALI0E34265g or YALI0E34749g or YALI0F30987g
   Evidence: PMID 9931255

4. NAD nucleosidase nuclear, EC 3.5.1.-
   H2O + NAD => ADP-ribose + H+ + nicotinamide  (nucleus)
   Genes: YALI0C23034g or YALI0F11583g
   Evidence: PMID 17482543
   KEGG R00102
   Note: Reaction included due to orthology and bidirectional BLAST with S. cerevisiae gene, added by getModelFromHomology

5. nicotinamidase, EC 3.5.1.19
   H2O + nicotinamide => ammonium + nicotinate  (cytoplasm)
   Genes: YALI0A21153g
   Note: Reaction included due to orthology and bidirectional BLAST with S. cerevisiae gene, added by getModelFromHomology

Genes: YALI0B18759g, YALI0E34265g, YALI0E34749g, YALI0F30987g, YALI0C23034g, YALI0F11583g, YALI0A21153g